One subsystem of 1262991.0 (lanl/friendlyNets), a genome-scale metabolic model of Firmicutes bacterium CAG:882: 18 reactions and 17 genes.
The model file names no subsystems; reactions are grouped by the subsystem or pathway that their identifiers have in BiGG, VMH, KEGG or MetaCyc, so a group may be only a fragment of its pathway.

1. ATP:shikimate 3-phosphotransferase, EC 2.7.1.71
   Shikimate + ATP => 3-phosphoshikimate + ADP + H+  (cytosol)
   Genes: CDD66517.1 or CDD64421.1

2. Phosphoenolpyruvate:3-phosphoshikimate 5-O-(1-carboxyvinyl)-transferase, EC 2.5.1.19
   Phosphoenolpyruvate + 3-phosphoshikimate <=> Phosphate + 5-O--1-Carboxyvinyl-3-phosphoshikimate  (cytosol)
   Genes: CDD63523.1

3. 5-O-(1-Carboxyvinyl)-3-phosphoshikimate phosphate-lyase (chorismate-forming), EC 4.2.3.5
   5-O--1-Carboxyvinyl-3-phosphoshikimate => Phosphate + Chorismate  (cytosol)
   Genes: CDD64128.1

4. Chorismate pyruvate-lyase (amino-accepting), EC 4.1.3.27
   L-Glutamine + Chorismate => Anthranilate + Pyruvate + L-Glutamate + H+  (cytosol)
   Genes: CDD63449.1 and CDD63447.1

5. N-(5-Phospho-D-ribosyl)anthranilate:pyrophosphate phosphoribosyl-transferase, EC 2.4.2.18
   Anthranilate + PRPP => PPi + H+ + N-5-phosphoribosyl-anthranilate  (cytosol)
   Genes: CDD63446.1

6. N-(5-Phospho-beta-D-ribosyl)anthranilate ketol-isomerase, EC 5.3.1.24
   N-5-phosphoribosyl-anthranilate <=> 1-(2-carboxyphenylamino)-1-deoxyribulose 5-phosphate  (cytosol)
   Genes: CDD63444.1

7. 1-(2-Carboxyphenylamino)-1-deoxy-D-ribulose-5-phosphate carboxy-lyase(cyclizing), EC 4.1.1.48
   H+ + 1-(2-carboxyphenylamino)-1-deoxyribulose 5-phosphate => H2O + CO2 + Indoleglycerol phosphate  (cytosol)
   Genes: CDD63445.1

8. (1S,2R)-1-C-(indol-3-yl)glycerol 3-phosphate D-glyceraldehyde-3-phosphate-lyase, EC 4.1.2.8, 4.2.1.20
   Indoleglycerol phosphate <=> Glyceraldehyde3-phosphate + indol  (cytosol)
   Genes: CDD63434.1 and CDD63433.1

9. L-serine hydro-lyase (adding indole; L-tryptophan-forming), EC 4.2.1.122, 4.2.1.20
   L-Serine + indol => L-Tryptophan + H2O  (cytosol)
   Genes: CDD63434.1 and CDD63433.1

10. Chorismate pyruvatemutase, EC 5.4.99.5
   Chorismate => Prephenate  (cytosol)
   Genes: CDD65222.1 or CDD65222.1

11. Prephenate:NAD+ oxidoreductase(decarboxylating), EC 1.3.1.12
   Prephenate + NAD => p-hydroxyphenylpyruvate + NADH + CO2  (cytosol)
   Genes: CDD63523.1 or CDD66248.1

12. Prephenate:NADP+ oxidoreductase(decarboxylating), EC 1.3.1.13
   NADP + Prephenate => NADPH + CO2 + p-hydroxyphenylpyruvate  (cytosol)
   Genes: CDD66248.1

13. prephenate hydro-lyase (decarboxylating; phenylpyruvate-forming), EC 4.2.1.51, 4.2.1.91
   H+ + Prephenate => Phenylpyruvate + H2O + CO2  (cytosol)
   Genes: CDD65222.1 or CDD65222.1

14. chorismate pyruvate-lyase (amino-accepting; anthranilate-forming), EC 4.1.3.27
   NH3 + Chorismate => H2O + Pyruvate + H+ + Anthranilate  (cytosol)
   Genes: CDD63449.1 and CDD63447.1

15. Shikimate:NADP+ 3-oxidoreductase, EC 1.1.1.25, 1.1.1.282
   NADP + Shikimate <=> 3-Dehydroshikimate + NADPH + H+  (cytosol)
   Genes: CDD64422.1

16. Phosphoenolpyruvate:D-erythrose-4-phosphate C-(1-carboxyvinyl)transferase (phosphate hydrolysing, 2-carboxy-2-oxoethyl-forming), EC 2.5.1.54, 4.1.2.15
   H2O + Phosphoenolpyruvate + D-Erythrose4-phosphate => Phosphate + DAHP  (cytosol)
   Genes: CDD64820.1

17. 2-Dehydro-3-deoxy-D-arabino-heptonate 7-phosphate phosphate-lyase (cyclyzing), EC 4.2.3.4
   DAHP => 5-Dehydroquinate + Phosphate  (cytosol)
   Genes: CDD66775.1

18. 3-Dehydroquinate hydro-lyase, EC 4.2.1.10
   5-Dehydroquinate => H2O + 3-Dehydroshikimate  (cytosol)
   Genes: CDD64420.1

Genes: CDD63434.1, CDD63433.1, CDD66517.1, CDD64421.1, CDD63523.1, CDD66248.1, CDD66775.1, CDD63449.1, CDD63447.1, CDD65222.1, CDD64422.1, CDD64128.1, CDD63444.1, CDD63446.1, CDD64420.1, CDD64820.1, CDD63445.1

Subsystem: Phenylalanine, tyrosine and tryptophan biosynthesis